A KEGG organism pathway
Organism: Bradyrhizobium sp. BWA-3-5 (Prokaryotes > Bacteria > Alphaproteobacteria > Bradyrhizobium)
Projected from a reference pathway through KEGG orthologs, so not all of it need apply to this organism.
Only part of this genome's gene assignments is listed here.

[Reaction sequence 1 (genes listed for only part of it)]
(1) 3,4-Dihydroxyphenylacetate => 2-Hydroxy-5-carboxymethylmuconate semialdehyde. 3,4-Dihydroxyphenylacetate + Oxygen <=> 2-Hydroxy-5-carboxymethylmuconate semialdehyde (R03303, EC 1.13.11.15). Catalysed by 3,4-dihydroxyphenylacetate 2,3-dioxygenase: hpaD (RX331_30535).
(2) 2-Hydroxy-5-carboxymethylmuconate semialdehyde => 5-Carboxymethyl-2-hydroxymuconate. 2-Hydroxy-5-carboxymethylmuconate semialdehyde + NAD+ + H2O <=> 5-Carboxymethyl-2-hydroxymuconate + NADH + H+ (R04418, EC 1.2.1.60). Catalysed by 5-carboxymethyl-2-hydroxymuconic-semialdehyde dehydrogenase: hpaE (RX331_11350).
(3) 5-Carboxymethyl-2-hydroxymuconate <=> 5-Carboxy-2-oxohept-3-enedioate (R04379, EC 5.3.3.10). Catalysed by 5-carboxymethyl-2-hydroxymuconate isomerase: RX331_11355.
(4) 5-Carboxy-2-oxohept-3-enedioate => 2-Hydroxyhepta-2,4-dienedioate. Reaction R04380.
(5) 2-Hydroxyhepta-2,4-dienedioate => 2-Oxohept-3-enedioate. Reaction R04134.

[Further reactions]
Catechol => 2-Hydroxymuconate semialdehyde. Catechol + Oxygen <=> 2-Hydroxymuconate semialdehyde (R00816, EC 1.13.11.2). Catalysed by catechol 2,3-dioxygenase: RX331_36015.
4-Methylcatechol => 2-Hydroxy-5-methyl-cis,cis-muconic semialdehyde. 4-Methylcatechol + Oxygen <=> 2-Hydroxy-5-methyl-cis,cis-muconic semialdehyde (R05295, EC 1.13.11.2). Catalysed by catechol 2,3-dioxygenase: RX331_36015.
trans-Cinnamate => cis-3-(3-Carboxyethenyl)-3,5-cyclohexadiene-1,2-diol. trans-Cinnamate + Oxygen + NADH + H+ <=> cis-3-(3-Carboxyethenyl)-3,5-cyclohexadiene-1,2-diol + NAD+ (R06783, EC 1.14.12.19). Catalysed by 3-phenylpropionate/trans-cinnamate dioxygenase ferredoxin reductase component: RX331_29050.
3,4-Dihydroxybenzoate => 3-Carboxy-cis,cis-muconate. 3,4-Dihydroxybenzoate + Oxygen <=> 3-Carboxy-cis,cis-muconate (R01631, EC 1.13.11.3). Catalysed by protocatechuate 3,4-dioxygenase, alpha subunit: pcaG (RX331_37365); protocatechuate 3,4-dioxygenase, beta subunit: pcaH (RX331_37370).
4-Hydroxybenzoate => 3,4-Dihydroxybenzoate. 4-Hydroxybenzoate + Oxygen + NADPH + H+ <=> 3,4-Dihydroxybenzoate + NADP+ + H2O (R01298, EC 1.14.13.2). Catalysed by p-hydroxybenzoate 3-monooxygenase: pobA (RX331_35530).
4-Hydroxybenzoate => 4-Hydroxybenzoyl-CoA. ATP + 4-Hydroxybenzoate + CoA <=> AMP + Diphosphate + 4-Hydroxybenzoyl-CoA (R01300, EC 6.2.1.27). Catalysed by 4-hydroxybenzoate-CoA ligase: RX331_03155.
2,3-Dihydroxytoluene => 2-Hydroxy-6-keto-2,4-heptadienoate. 2,3-Dihydroxytoluene + Oxygen <=> 2-Hydroxy-6-keto-2,4-heptadienoate (R04089, EC 1.13.11.2). Catalysed by catechol 2,3-dioxygenase: RX331_36015.
3-Vinylcatechol => 2-Hydroxy-6-oxoocta-2,4,7-trienoate. 3-Vinylcatechol + Oxygen <=> 2-Hydroxy-6-oxoocta-2,4,7-trienoate (R05404, EC 1.13.11.2). Catalysed by catechol 2,3-dioxygenase: RX331_36015.
Phenylpropanoate => cis-3-(Carboxy-ethyl)-3,5-cyclo-hexadiene-1,2-diol. Phenylpropanoate + Oxygen + NADH + H+ <=> cis-3-(Carboxy-ethyl)-3,5-cyclo-hexadiene-1,2-diol + NAD+ (R06782, EC 1.14.12.19). Catalysed by 3-phenylpropionate/trans-cinnamate dioxygenase ferredoxin reductase component: RX331_29050.

The pathway described above: Degradation of aromatic compounds - Bradyrhizobium sp. BWA-3-5
KEGG pathway brab01220
Class: Pathway map
